One subsystem of AGORA2 Escherichia coli DEC10F, a genome-scale metabolic model of Escherichia coli DEC10F, version 2.01: 3 reactions and 4 genes.

reaction | equation | compartment | EC | gene rule | PMID
2-Isopentenyl-diphosphate:ATP delta2-isopentenyltransferase | ATP + Dimethylallyl diphosphate + proton ⇌ Isopentenyladenosine-5-triphosphate + Diphosphate | cytosol | - | WP_000764731.1 or BD14_RS06210 | -
O-Acetyl-L-serine acetate-lyase (adding N6-substituted adenine) | O-Acetyl-L-serine + trans-Zeatin ⇌ Acetate + proton + Lupinate | cytosol | - | WP_071781996.1 or WP_001109199.1 | -
2-Isopentenyl-diphosphate:ADP delta2-isopentenyltransferase | ADP + Dimethylallyl diphosphate + proton ⇌ Isopnetenyladenosine-5-diphosphate + Diphosphate | cytosol | - | BD14_RS06210 or WP_000764731.1 | -

Genes: WP_000764731.1, BD14_RS06210, WP_071781996.1, WP_001109199.1

Subsystem: Zeatin biosynthesis